One subsystem of new_model_v2 (LewisLabUCSD/celegans_reconciliation), a genome-scale metabolic model of an organism or community that the file does not name: 4 reactions and 5 genes.

- H2O + Palmitoyl-CoA (n-C16:0CoA) <-> H+ + Coenzyme A + Hexadecanoate (n-C16:0) in the cytosol. Palmitoyl-CoA hydrolase (EC 3.1.2.2), encoded by (W03D8.8) or (K05B2.4) or (T05E7.1) or F44C4.5. proteins: W03D8.8, K05B2.4, T05E7.1
- Coenzyme A + ATP + fatty acid -> Diphosphate + AMP + 2,3,4-saturated fatty acyl CoA in the mitochondrion. 2,3,4-saturated fatty acyl-CoA synthetase (EC 6.2.1.3), encoded by F28D1.9. proteins: F28D1.9
- H2O + 2,3,4-saturated fatty acyl CoA -> Coenzyme A + fatty acid in the cytosol. THIOESTER_RXN_c (EC 3.1.2.2), encoded by (W03D8.8) or (K05B2.4) or (T05E7.1). proteins: W03D8.8, K05B2.4, T05E7.1
- ATP + Coenzyme A + fatty acid -> AMP + Diphosphate + 2,3,4-saturated fatty acyl CoA in the cytosol. 2,3,4-saturated fatty acyl-CoA synthetase (EC 6.2.1.3), encoded by F28D1.9. proteins: F28D1.9

Genes: W03D8.8, K05B2.4, T05E7.1, F44C4.5, F28D1.9

Subsystem: acyl-CoA hydrolysis